78343.0 (lanl/friendlyNets): Exchange and demand reactions
Organism: Bifidobacterium boum
91 reactions.

Boundary reactions, extracellular space, both ways: Ornithine; L-methionine R-oxide; Pb; L-alanylglycine; ala-L-Thr-L; ala-L-glu-L; Salicin; L-Proline; Na+; Cd2+; GLUM; D-Fructose; H2O; Cu2+; H+; L-Leucine; D-Mannitol; Cys-Gly; NH3; Ni2+; Fe2+; Maltose; K+; Glycerol; Gly-Met; Phosphate; L-Methionine; Zn2+; ala-L-asp-L; Sucrose; Dulcose; Gly-Phe; Spermidine; L-Arginine; D-Methionine; N-Acetyl-D-glucosamine; Gly-Cys; L-Lysine; Ursin; Putrescine; XAN; Gly-Gln; L-Asparagine; Allantoin; Riboflavin; Amylotriose; Sorbitol; Cytosine; D-Mannose; Thiamin; L-Tryptophan; Gly-Tyr; Mn2+; Co2+; L-Methionine S-oxide; Cl-; Hg2+; Ala-Leu; gly-asp-L; D-Glucose; TRHL; gly-pro-L; Mg; Maltohexaose; Gly-Leu; L-Tyrosine; L-Isoleucine; BIOT; gly-glu-L; Ala-Gln; Uracil; met-L-ala-L; L-Valine; gly-asn-L; Thymine; Ala-His; L-Phenylalanine; L-Cystine; Ala-Ala; fe3; O2; CO2.
Boundary reactions, cytosol, leaves the system: Biomass; glycogen(n-1); S-Adenosyl-4-methylthio-2-oxobutanoate.
Boundary reactions, extracellular space, leaves the system: 7-8-Diaminononanoate.
Boundary reactions, extracellular space, enters the system: GSH; Ca2+; 8-Amino-7-oxononanoate; Heme; 1,2-Diacyl-sn-glycerol dioctadecanoyl.